Reactions with no subsystem in Clostridium botulinum A str. Hall (part 1 of 2)
Subsystem of KBase model GCF_000017045.1, a genome-scale metabolic model of Clostridium botulinum A str. Hall. It holds 244 reactions and 184 genes.

reaction | equation | compartment | EC | gene rule | PMID
palmitoyl-lipoteichoic acid synthesis (n=24), linked, glucose substituted | 24 UDP-glucose + Palmitoyllipoteichoic acid (n=24), linked, unsubstituted <=> 24 UDP + Palmitoyllipoteichoic acid (n=24), linked, glucose substituted | cytosol | 2.4.1.52 | CLC_2998 | -
FACOAL160(ISO) | ATP + CoA + fa6 => PPi + AMP + fa6coa | cytosol | 6.2.1.3 | CLC_2456 | -
isohexadecanoyl-1-acylglycerol-3-phosphate O-acyltransferase | fa6coa + 1-isohexadecanoyl-sn-glycerol 3-phosphate => CoA + H+ + 1,2-diisohexadecanoyl-sn-glycerol 3-phosphate | cytosol | 2.3.1.51 | CLC_0264 and CLC_0482 | -
isohexadecanoyl-phosphatidate cytidylyltransferase | CTP + 1,2-diisohexadecanoyl-sn-glycerol 3-phosphate <=> PPi + H+ + CDP-1,2-diisohexadecanoylglycerol | cytosol | 2.7.7.41 | CLC_2277 | -
isohexadecanoyl-CDPdiacylglycerol-serine O-phosphatidyltransferase | L-Serine + CDP-1,2-diisohexadecanoylglycerol => CMP + 2 H+ + Diisohexadecanoylphosphatidylserine | cytosol | 2.7.8.8 | CLC_0254 | -
isohexadecanoyl-phosphatidylserine decarboxylase | 2 H+ + Diisohexadecanoylphosphatidylserine <=> CO2 + Diisohexadecanoylphosphatidylethanolamine | cytosol | 4.1.1.65 | CLC_0042 | -
isohexadecanoyl-CDPdiacylglycerol:sn-glycerol-3-phosphate 3-phosphatidyltransferase | Glycerol-3-phosphate + CDP-1,2-diisohexadecanoylglycerol <=> CMP + Diisohexadecanoylphosphatidylglycerophosphate | cytosol | 2.7.8.5 | CLC_2252 | -
isohexadecanoyl-Phosphatidylglycerophosphate phosphohydrolase | H2O + Diisohexadecanoylphosphatidylglycerophosphate => Phosphate + H+ + Diisohexadecanoylphosphatidylglycerol | cytosol | 3.1.3.27 | CLC_0408 | -
isohexadecanoyl-cardiolipin synthase | 2 Diisohexadecanoylphosphatidylglycerol <=> Glycerol + Isohexadecanoylcardiolipin (B. subtilis) | cytosol | - | CLC_2547 | -
stearoyl-cardiolipin synthase | 2 Phosphatidylglycerol dioctadecanoyl <=> Glycerol + Stearoylcardiolipin (B. subtilis) | cytosol | - | CLC_2547 | -
isoheptadecanoyl-cardiolipin synthase | 2 Diisoheptadecanoylphosphatidylglycerol <=> Glycerol + Isoheptadecanoylcardiolipin (B. subtilis) | cytosol | - | CLC_2547 | -
anteisoheptadecanoyl-cardiolipin synthase | 2 Dianteisoheptadecanoylphosphatidylglycerol <=> Glycerol + Anteisoheptadecanoylcardiolipin (B. subtilis) | cytosol | - | CLC_2547 | -
myristoyl-cardiolipin synthase | 2 Phosphatidylglycerol ditetradecanoyl <=> Glycerol + Myristoylcardiolipin (B. subtilis) | cytosol | - | CLC_2547 | -
isopentadecanoyl-cardiolipin synthase | 2 Diisopentadecanoylphosphatidylglycerol <=> Glycerol + Isopentadecanoylcardiolipin (B. subtilis) | cytosol | - | CLC_2547 | -
palmitoyl-cardiolipin synthase | 2 Phosphatidylglycerol dihexadecanoyl <=> Glycerol + Palmitoylcardiolipin (B. subtilis) | cytosol | - | CLC_2547 | -
isotetradecanoyl-cardiolipin synthase | 2 Diisotetradecanoylphosphatidylglycerol <=> Glycerol + Isotetradecanoylcardiolipin (B. subtilis) | cytosol | - | CLC_2547 | -
anteisopentadecanoyl-cardiolipin synthase | 2 Dianteisopentadecanoylphosphatidylglycerol <=> Glycerol + Anteisopentadecanoylcardiolipin (B. subtilis) | cytosol | - | CLC_2547 | -
GramPositiveBiomass auto biomass | 41.2914 ATP + 0.00793966 NAD + 0.00793966 NADP + 0.00793966 CoA + 0.00793966 FAD + 0.00793966 Pyridoxal phosphate + 0.00793966 S-Adenosyl-L-methionine + 0.261005 L-Glutamate + 0.00793966 Heme + 0.00793966 Mn2+ + 0.409331 Glycine + 0.00793966 Zn2+ + 0.267561 L-Alanine + 0.0424026 GTP + 0.323695 L-Lysine + 0.148326 L-Aspartate + 0.00793966 GSH + 0.00793966 Sulfate + 0.193398 L-Arginine + 0.0261242 CTP + 0.261005 L-Glutamine + 0.216753 L-Serine + 0.00793966 TPP + 0.00793966 Cu2+ + 0.113498 L-Methionine + 0.0282247 UTP + 0.00793966 Ca2+ + 0.0544956 L-Tryptophan + 0.176189 L-Phenylalanine + 41.257 H+ + 0.11104 L-Tyrosine + 0.056954 L-Cysteine + 0.00793966 Tetrahydrofolate + 0.00793966 Cl- + 0.34746 L-Leucine + 0.0192994 dATP + 0.00793966 Putrescine + 0.0819482 L-Histidine + 0.161028 L-Proline + 0.148326 L-Asparagine + 0.00793966 Co2+ + 0.307716 L-Valine + 0.186842 L-Threonine + 0.00793966 Calomide + 0.00793966 10-Formyltetrahydrofolate + 0.00793966 K+ + 0.00793966 Riboflavin + 0.00758 dGTP + 0.00793966 Mg + 0.00793966 Spermidine + 0.270429 L-Isoleucine + 0.00793966 5-Methyltetrahydrofolate + 0.00758 dCTP + 0.0192994 TTP + 0.00793966 Siroheme + 0.00180606 Bactoprenyl diphosphate + 0.00793966 Fe2+ + 0.00793966 fe3 + 0.00180606 tcam + 0.00793966 ACP + 0.00793966 2-Demethylmenaquinone 8 + 0.00793966 Menaquinone 8 + 0.00858713 phosphatidylethanolamine dioctadecanoyl + 0.00858713 Phosphatidylglycerol dioctadecanoyl + 0.00793966 Ubiquinone-8 + 0.00180606 Peptidoglycan polymer (n subunits) + 0.00180606 glycerol teichoic acid (n=45), linked, unsubstituted + 0.00180606 glycerol teichoic acid (n=45), linked, D-ala substituted + 0.00180606 glycerol teichoic acid (n=45), linked, glucose substituted + 0.00858713 Diisoheptadecanoylphosphatidylethanolamine + 0.00858713 Dianteisoheptadecanoylphosphatidylethanolamine + 0.00858713 Diisoheptadecanoylphosphatidylglycerol + 0.00858713 Dianteisoheptadecanoylphosphatidylglycerol + 0.00180606 Stearoyllipoteichoic acid (n=24), linked, unsubstituted + 0.00180606 Isoheptadecanoyllipoteichoic acid (n=24), linked, unsubstituted + 0.00180606 Anteisoheptadecanoyllipoteichoic acid (n=24), linked, unsubstituted + 0.00180606 Stearoyllipoteichoic acid (n=24), linked, glucose substituted + 0.00180606 Isoheptadecanoyllipoteichoic acid (n=24), linked, glucose substituted + 0.00180606 Anteisoheptadecanoyllipoteichoic acid (n=24), linked, glucose substituted + 0.00180606 Stearoyllipoteichoic acid (n=24), linked, N-acetyl-D-glucosamine + 0.00180606 Isoheptadecanoyllipoteichoic acid (n=24), linked, N-acetyl-D-glucosamine + 0.00180606 Anteisoheptadecanoyllipoteichoic acid (n=24), linked, N-acetyl-D-glucosamine + 0.00180606 Stearoyllipoteichoic acid (n=24), linked, D-alanine substituted + 0.00180606 Isoheptadecanoyllipoteichoic acid (n=24), linked, D-alanine substituted + 0.00180606 Anteisoheptadecanoyllipoteichoic acid (n=24), linked, D-alanine substituted + 0.00858713 Stearoylcardiolipin (B. subtilis) + 0.00858713 Isoheptadecanoylcardiolipin (B. subtilis) + 0.00858713 Anteisoheptadecanoylcardiolipin (B. subtilis) + Protein biosynthesis + DNA replication + RNA transcription => 45.354 H2O + 41.257 ADP + 41.2491 Phosphate + 0.184905 PPi + 0.00793966 Dimethylbenzimidazole + 0.00793966 Cobinamide + Biomass + 0.00793966 apo-ACP + 0.00722423 Peptidoglycan polymer (n-1 subunits) | cytosol | - | - | -
Peptidoglycan subunit synthesis | Undecaprenyl-diphospho-N-acetylmuramoyl--N-acetylglucosamine-L-ala-D-glu-meso-2-6-diaminopimeloyl-D-ala-D-ala + Peptidoglycan polymer (n-1 subunits) <=> Bactoprenyl diphosphate + Peptidoglycan polymer (n subunits) | cytosol | - | CLC_2099 and CLC_2985 | -
Teichoic acid (D-alanine substituted) export | Prenol-45n teichoic acid-alanine substituted + Peptidoglycan polymer (n-1 subunits) => H+ + Undecaprenylphosphate + glycerol teichoic acid (n=45), linked, D-ala substituted | cytosol | 3.6.3.40 | - | -
Teichoic acid (unsubstituted) export | Prenol-45n teichoic acid + Peptidoglycan polymer (n-1 subunits) => H+ + Undecaprenylphosphate + glycerol teichoic acid (n=45), linked, unsubstituted | cytosol | 3.6.3.40 | - | -
Teichoic acid (glucose substituted) export | Prenol-45n teichoic acid-glucose substituted + Peptidoglycan polymer (n-1 subunits) => H+ + Undecaprenylphosphate + glycerol teichoic acid (n=45), linked, glucose substituted | cytosol | 3.6.3.40 | - | -
isohexadecanoyl-Diacylglycerol kinase | ATP + 1,2-Diisohexadecanoyl-sn-glycerol <=> ADP + 1,2-diisohexadecanoyl-sn-glycerol 3-phosphate | cytosol | 2.7.1.107 | CLC_2843 | -
isohexadecanoyl-glycerol-3-phosphate O-acyltransferase | Glycerol-3-phosphate + fa6coa => CoA + 1-isohexadecanoyl-sn-glycerol 3-phosphate | cytosol | 2.3.1.15 | CLC_2100 and CLC_2305 | -
14-methyl-pentadecanoyl-ACP:[acyl-carrier-protein] transferase | CoA + 2 H+ + 14-methyl-pentadecanoyl-ACP <=> fa6coa + ACP | cytosol | 2.3.1.0 | CLC_3579 | -
[Acyl-carrier-protein] acetyltransferase | CoA + Myristoyl-ACP <=> Myristoyl-CoA + ACP | cytosol | - | CLC_3579 | -
myristoyl-glycerol-3-phosphate O-acyltransferase | Glycerol-3-phosphate + Myristoyl-CoA => CoA + 1-tetradecanoyl-sn-glycerol 3-phosphate | cytosol | 2.3.1.15 | CLC_2100 and CLC_2305 | -
myristoyl-1-acylglycerol-3-phosphate O-acyltransferase | H+ + Myristoyl-CoA + 1-tetradecanoyl-sn-glycerol 3-phosphate => CoA + 1,2-ditetradecanoyl-sn-glycerol 3-phosphate | cytosol | 2.3.1.51 | CLC_0264 and CLC_0482 | -
stearyl-ACP:[acyl-carrier-protein] transferase | CoA + H+ + Octodecanoyl-ACP <=> strcoa + ACP | cytosol | 2.3.1.3 | CLC_3579 | -
stearoyl-1-acylglycerol-3-phosphate O-acyltransferase | H+ + strcoa + 1-octadecanoyl-sn-glycerol 3-phosphate => CoA + 1,2-dioctadecanoyl-sn-glycerol 3-phosphate | cytosol | 2.3.1.51 | CLC_0264 and CLC_0482 | -
13-methyl-tetra-decanoyl-ACP:[acyl-carrier-protein] transferase | CoA + 2 H+ + 13-methyl-tetra-decanoyl-ACP <=> fa3coa + ACP | cytosol | 2.3.1.0 | CLC_3579 | -
isopentadecanoyl-glycerol-3-phosphate O-acyltransferase | Glycerol-3-phosphate + fa3coa => CoA + 1-isopentadecanoyl-sn-glycerol 3-phosphate | cytosol | 2.3.1.15 | CLC_2100 and CLC_2305 | -
isopentadecanoyl-1-acylglycerol-3-phosphate O-acyltransferase | fa3coa + 1-isopentadecanoyl-sn-glycerol 3-phosphate => CoA + H+ + 1,2-diisopentadecanoyl-sn-glycerol 3-phosphate | cytosol | 2.3.1.51 | CLC_0264 and CLC_0482 | -
isopentadecanoyl-Diacylglycerol kinase | ATP + 1,2-Diisopentadecanoyl-sn-glycerol <=> ADP + 1,2-diisopentadecanoyl-sn-glycerol 3-phosphate | cytosol | 2.7.1.107 | CLC_2843 | -
isopentadecanoyl-phosphatidate cytidylyltransferase | CTP + 1,2-diisopentadecanoyl-sn-glycerol 3-phosphate <=> PPi + H+ + CDP-1,2-diisopentadecanoylglycerol | cytosol | 2.7.7.41 | CLC_2277 | -
isopentadecanoyl-CDPdiacylglycerol:sn-glycerol-3-phosphate 3-phosphatidyltransferase | Glycerol-3-phosphate + CDP-1,2-diisopentadecanoylglycerol <=> CMP + Diisopentadecanoylphosphatidylglycerophosphate | cytosol | 2.7.8.5 | CLC_2252 | -
isopentadecanoyl-Phosphatidylglycerophosphate phosphohydrolase | H2O + Diisopentadecanoylphosphatidylglycerophosphate => Phosphate + H+ + Diisopentadecanoylphosphatidylglycerol | cytosol | 3.1.3.27 | CLC_0408 | -
isopentadecanoyl-CDPdiacylglycerol-serine O-phosphatidyltransferase | L-Serine + CDP-1,2-diisopentadecanoylglycerol => CMP + 2 H+ + Diisopentadecanoylphosphatidylserine | cytosol | 2.7.8.8 | CLC_0254 | -
isopentadecanoyl-phosphatidylserine decarboxylase | 2 H+ + Diisopentadecanoylphosphatidylserine <=> CO2 + Diisopentadecanoylphosphatidylethanolamine | cytosol | 4.1.1.65 | CLC_0042 | -
2-methylbutanoyl-CoA:[acyl-carrier-protein] transferase | 2-Methylbutyryl-CoA + ACP <=> CoA + H+ + 2-methylbutyryl-ACP | cytosol | 2.3.1.0 | CLC_3579 | -
4-methyl-3-oxo-hexanoyl-ACP:malonyl-[acyl-carrier-protein] C-acyltransferase (decarboxylating) | Malonyl-acyl-carrierprotein- + 2-methylbutyryl-ACP => CO2 + ACP + 4-methyl-3-oxo-hexanoyl-ACP | cytosol | 2.3.1.0 | CLC_3582 and CLC_3577 and CLC_2457 | -
2-methylpropionyl-CoA:[acyl-carrier-protein] transferase | Isobutyryl-CoA + ACP <=> CoA + H+ + isobutyryl-ACP | cytosol | 2.3.1.0 | CLC_3579 | -
2-methylpropionyl-ACP:malonyl-[acyl-carrier-protein] C-acyltransferase (decarboxylating) | Malonyl-acyl-carrierprotein- + isobutyryl-ACP => CO2 + ACP + 4-methyl-3-oxo-pentanoyl-ACP | cytosol | 2.3.1.0 | CLC_2457 and CLC_3577 and CLC_3582 | -
14-methyl-hexa-decanoyl-ACP:[acyl-carrier-protein] transferase | CoA + 2 H+ + 14-methyl-hexa-decanoyl-ACP <=> fa12coa + ACP | cytosol | 2.3.1.0 | CLC_3579 | -
anteisoheptadecanoyl-1-acylglycerol-3-phosphate O-acyltransferase | fa12coa + 1-anteisoheptadecanoyl-sn-glycerol 3-phosphate => CoA + H+ + 1,2-dianteisoheptadecanoyl-sn-glycerol 3-phosphate | cytosol | 2.3.1.51 | CLC_0264 and CLC_0482 | -
anteisoheptadecanoyl-Diacylglycerol kinase | ATP + 1,2-Dianteisoheptadecanoyl-sn-glycerol <=> ADP + 1,2-dianteisoheptadecanoyl-sn-glycerol 3-phosphate | cytosol | 2.7.1.107 | CLC_2843 | -
anteisoheptadecanoyl-phosphatidate cytidylyltransferase | CTP + 1,2-dianteisoheptadecanoyl-sn-glycerol 3-phosphate <=> PPi + H+ + CDP-1,2-dianteisoheptadecanoylglycerol | cytosol | 2.7.7.41 | CLC_2277 | -
anteisoheptadecanoyl-CDPdiacylglycerol-serine O-phosphatidyltransferase | L-Serine + CDP-1,2-dianteisoheptadecanoylglycerol => CMP + 2 H+ + Dianteisoheptadecanoylphosphatidylserine | cytosol | 2.7.8.8 | CLC_0254 | -
anteisoheptadecanoyl-phosphatidylserine decarboxylase | 2 H+ + Dianteisoheptadecanoylphosphatidylserine <=> CO2 + Dianteisoheptadecanoylphosphatidylethanolamine | cytosol | 4.1.1.65 | CLC_0042 | -
anteisoheptadecanoyl-CDPdiacylglycerol:sn-glycerol-3-phosphate 3-phosphatidyltransferase | Glycerol-3-phosphate + CDP-1,2-dianteisoheptadecanoylglycerol <=> CMP + Dianteisoheptadecanoylphosphatidylglycerophosphate | cytosol | 2.7.8.5 | CLC_2252 | -
anteisoheptadecanoyl-Phosphatidylglycerophosphate phosphohydrolase | H2O + Dianteisoheptadecanoylphosphatidylglycerophosphate => Phosphate + H+ + Dianteisoheptadecanoylphosphatidylglycerol | cytosol | 3.1.3.27 | CLC_0408 | -
anteisoheptadecanoyl-glycerol-3-phosphate O-acyltransferase | Glycerol-3-phosphate + fa12coa => CoA + 1-anteisoheptadecanoyl-sn-glycerol 3-phosphate | cytosol | 2.3.1.15 | CLC_2100 and CLC_2305 | -
12-methyl-tetra-decanoyl-ACP:[acyl-carrier-protein] transferase | CoA + 2 H+ + 12-methyl-tetra-decanoyl-ACP <=> fa4coa + ACP | cytosol | 2.3.1.0 | CLC_3579 | -
anteisopentadecanoyl-glycerol-3-phosphate O-acyltransferase | Glycerol-3-phosphate + fa4coa => CoA + 1-anteisopentadecanoyl-sn-glycerol 3-phosphate | cytosol | 2.3.1.15 | CLC_2100 and CLC_2305 | -
anteisopentadecanoyl-1-acylglycerol-3-phosphate O-acyltransferase | fa4coa + 1-anteisopentadecanoyl-sn-glycerol 3-phosphate => CoA + H+ + 1,2-dianteisopentadecanoyl-sn-glycerol 3-phosphate | cytosol | 2.3.1.51 | CLC_0264 and CLC_0482 | -
anteisopentadecanoyl-phosphatidate cytidylyltransferase | CTP + 1,2-dianteisopentadecanoyl-sn-glycerol 3-phosphate <=> PPi + H+ + CDP-1,2-dianteisopentadecanoylglycerol | cytosol | 2.7.7.41 | CLC_2277 | -
anteisopentadecanoyl-CDPdiacylglycerol-serine O-phosphatidyltransferase | L-Serine + CDP-1,2-dianteisopentadecanoylglycerol => CMP + 2 H+ + Dianteisopentadecanoylphosphatidylserine | cytosol | 2.7.8.8 | CLC_0254 | -
anteisopentadecanoyl-phosphatidylserine decarboxylase | 2 H+ + Dianteisopentadecanoylphosphatidylserine <=> CO2 + Dianteisopentadecanoylphosphatidylethanolamine | cytosol | 4.1.1.65 | CLC_0042 | -
anteisopentadecanoyl-CDPdiacylglycerol:sn-glycerol-3-phosphate 3-phosphatidyltransferase | Glycerol-3-phosphate + CDP-1,2-dianteisopentadecanoylglycerol <=> CMP + Dianteisopentadecanoylphosphatidylglycerophosphate | cytosol | 2.7.8.5 | CLC_2252 | -
anteisopentadecanoyl-Phosphatidylglycerophosphate phosphohydrolase | H2O + Dianteisopentadecanoylphosphatidylglycerophosphate => Phosphate + H+ + Dianteisopentadecanoylphosphatidylglycerol | cytosol | 3.1.3.27 | CLC_0408 | -
anteisopentadecanoyl-Diacylglycerol kinase | ATP + 1,2-Dianteisopentadecanoyl-sn-glycerol <=> ADP + 1,2-dianteisopentadecanoyl-sn-glycerol 3-phosphate | cytosol | 2.7.1.107 | CLC_2843 | -
12-methyl-tridecanoyl-ACP:[acyl-carrier-protein] transferase | CoA + 2 H+ + 12-methyl-tridecanoyl-ACP <=> fa1coa + ACP | cytosol | 2.3.1.0 | CLC_3579 | -
isotetradecanoyl-1-acylglycerol-3-phosphate O-acyltransferase | fa1coa + 1-isotetradecanoyl-sn-glycerol 3-phosphate => CoA + H+ + 1,2-diisotetradecanoyl-sn-glycerol 3-phosphate | cytosol | 2.3.1.51 | CLC_0264 and CLC_0482 | -
isotetradecanoyl-phosphatidate cytidylyltransferase | CTP + 1,2-diisotetradecanoyl-sn-glycerol 3-phosphate <=> PPi + H+ + CDP-1,2-diisotetradecanoylglycerol | cytosol | 2.7.7.41 | CLC_2277 | -
isotetradecanoyl-CDPdiacylglycerol-serine O-phosphatidyltransferase | L-Serine + CDP-1,2-diisotetradecanoylglycerol => CMP + 2 H+ + Diisotetradecanoylphosphatidylserine | cytosol | 2.7.8.8 | CLC_0254 | -
isotetradecanoyl-phosphatidylserine decarboxylase | 2 H+ + Diisotetradecanoylphosphatidylserine <=> CO2 + Diisotetradecanoylphosphatidylethanolamine | cytosol | 4.1.1.65 | CLC_0042 | -
isotetradecanoyl-CDPdiacylglycerol:sn-glycerol-3-phosphate 3-phosphatidyltransferase | Glycerol-3-phosphate + CDP-1,2-diisotetradecanoylglycerol <=> CMP + Diisotetradecanoylphosphatidylglycerophosphate | cytosol | 2.7.8.5 | CLC_2252 | -
isotetradecanoyl-Phosphatidylglycerophosphate phosphohydrolase | H2O + Diisotetradecanoylphosphatidylglycerophosphate => Phosphate + H+ + Diisotetradecanoylphosphatidylglycerol | cytosol | 3.1.3.27 | CLC_0408 | -
isotetradecanoyl-Diacylglycerol kinase | ATP + 1,2-Diisotetradecanoyl-sn-glycerol <=> ADP + 1,2-diisotetradecanoyl-sn-glycerol 3-phosphate | cytosol | 2.7.1.107 | CLC_2843 | -
isotetradecanoyl-glycerol-3-phosphate O-acyltransferase | Glycerol-3-phosphate + fa1coa => CoA + 1-isotetradecanoyl-sn-glycerol 3-phosphate | cytosol | 2.3.1.15 | CLC_2100 and CLC_2305 | -
15-methyl-hexa-decanoyl-ACP:[acyl-carrier-protein] transferase | CoA + 2 H+ + 15-methyl-hexa-decanoyl-ACP <=> fa11coa + ACP | cytosol | 2.3.1.0 | CLC_3579 | -
isoheptadecanoyl-glycerol-3-phosphate O-acyltransferase | Glycerol-3-phosphate + fa11coa => CoA + 1-isoheptadecanoyl-sn-glycerol 3-phosphate | cytosol | 2.3.1.15 | CLC_2100 and CLC_2305 | -
isoheptadecanoyl-1-acylglycerol-3-phosphate O-acyltransferase | fa11coa + 1-isoheptadecanoyl-sn-glycerol 3-phosphate => CoA + H+ + 1,2-diisoheptadecanoyl-sn-glycerol 3-phosphate | cytosol | 2.3.1.51 | CLC_0264 and CLC_0482 | -
isoheptadecanoyl-Diacylglycerol kinase | ATP + 1,2-Diisoheptadecanoyl-sn-glycerol <=> ADP + 1,2-diisoheptadecanoyl-sn-glycerol 3-phosphate | cytosol | 2.7.1.107 | CLC_2843 | -
isoheptadecanoyl-phosphatidate cytidylyltransferase | CTP + 1,2-diisoheptadecanoyl-sn-glycerol 3-phosphate <=> PPi + H+ + CDP-1,2-diisoheptadecanoylglycerol | cytosol | 2.7.7.41 | CLC_2277 | -
isoheptadecanoyl-CDPdiacylglycerol-serine O-phosphatidyltransferase | L-Serine + CDP-1,2-diisoheptadecanoylglycerol => CMP + 2 H+ + Diisoheptadecanoylphosphatidylserine | cytosol | 2.7.8.8 | CLC_0254 | -
isoheptadecanoyl-phosphatidylserine decarboxylase | 2 H+ + Diisoheptadecanoylphosphatidylserine <=> CO2 + Diisoheptadecanoylphosphatidylethanolamine | cytosol | 4.1.1.65 | CLC_0042 | -
isoheptadecanoyl-CDPdiacylglycerol:sn-glycerol-3-phosphate 3-phosphatidyltransferase | Glycerol-3-phosphate + CDP-1,2-diisoheptadecanoylglycerol <=> CMP + Diisoheptadecanoylphosphatidylglycerophosphate | cytosol | 2.7.8.5 | CLC_2252 | -
isoheptadecanoyl-Phosphatidylglycerophosphate phosphohydrolase | H2O + Diisoheptadecanoylphosphatidylglycerophosphate => Phosphate + H+ + Diisoheptadecanoylphosphatidylglycerol | cytosol | 3.1.3.27 | CLC_0408 | -
3-methylbutanoyl-CoA:[acyl-carrier-protein] transferase | Isovaleryl-CoA + ACP <=> CoA + H+ + isovaleryl-ACP | cytosol | 2.3.1.0 | CLC_3579 | -
3-methylbutanoyl-ACP:malonyl-[acyl-carrier-protein] C-acyltransferase (decarboxylating) | Malonyl-acyl-carrierprotein- + isovaleryl-ACP => CO2 + ACP + 5-methyl-3-oxo-hexanoyl-ACP | cytosol | 2.3.1.0 | CLC_2457 and CLC_3577 and CLC_3582 | -
5-methyl-3-oxo-hexanoyl-ACP:NADP+ oxidoreductase | NADPH + H+ + 5-methyl-3-oxo-hexanoyl-ACP <=> NADP + 5-methyl-3-hydroxy-hexanoyl-ACP | cytosol | 1.1.1.0 | CLC_0576 and CLC_3578 | -
5-methyl-3-hydroxy-hexanoyl-ACP hydro-lyase | 5-methyl-3-hydroxy-hexanoyl-ACP => H2O + 5-methyl-trans-hex-2-enoyl-ACP | cytosol | 4.2.1.0 | - | -
5-methyl-trans-hex-2-enoyl-ACP:NAD+ oxidoreductase (A-specific) | NADH + H+ + 5-methyl-trans-hex-2-enoyl-ACP => NAD + 5-methyl-hexanoyl-ACP | cytosol | 1.3.1.0 | - | -
5-methyl-hexanoyl-ACP:malonyl-[acyl-carrier-protein] C-acyltransferase (decarboxylating) | Malonyl-acyl-carrierprotein- + 5-methyl-hexanoyl-ACP => CO2 + ACP + 7-methyl-3-oxo-octanoyl-ACP | cytosol | 2.3.1.0 | CLC_2457 and CLC_3577 and CLC_3582 | -
7-methyl-3-oxo-octanoyl-ACP:NADP+ oxidoreductase | NADPH + H+ + 7-methyl-3-oxo-octanoyl-ACP <=> NADP + 7-methyl-3-hydroxy-octanoyl-ACP | cytosol | 1.1.1.0 | CLC_0576 and CLC_3578 | -
7-methyl-3-hydroxy-octanoyl-ACP hydro-lyase | 7-methyl-3-hydroxy-octanoyl-ACP => H2O + 7-methyl-trans-oct-2-enoyl-ACP | cytosol | 4.2.1.0 | - | -
7-methyl-trans-oct-2-enoyl-ACP:NAD+ oxidoreductase (A-specific) | NADH + H+ + 7-methyl-trans-oct-2-enoyl-ACP => NAD + 7-methyl-octanoyl-ACP | cytosol | 1.3.1.0 | - | -
7-methyl-octanoyl-ACP:malonyl-[acyl-carrier-protein] C-acyltransferase (decarboxylating) | Malonyl-acyl-carrierprotein- + 7-methyl-octanoyl-ACP => CO2 + ACP + 9-methyl-3-oxo-decanoyl-ACP | cytosol | 2.3.1.0 | CLC_3582 and CLC_3577 and CLC_2457 | -
9-methyl-3-oxo-decanoyl-ACP:NADP+ oxidoreductase | NADPH + H+ + 9-methyl-3-oxo-decanoyl-ACP <=> NADP + 9-methyl-3-hydroxy-decanoyl-ACP | cytosol | 1.1.1.0 | CLC_0576 and CLC_3578 | -
9-methyl-3-hydroxy-decanoyl-ACP hydro-lyase | 9-methyl-3-hydroxy-decanoyl-ACP => H2O + 9-methyl-trans-dec-2-enoyl-ACP | cytosol | 4.2.1.0 | - | -
9-methyl-trans-dec-2-enoyl-ACP:NAD+ oxidoreductase (A-specific) | NADH + H+ + 9-methyl-trans-dec-2-enoyl-ACP => NAD + 9-methyl-decanoyl-ACP | cytosol | 1.3.1.0 | - | -
9-methyl-decanoyl-ACP:malonyl-[acyl-carrier-protein] C-acyltransferase (decarboxylating) | Malonyl-acyl-carrierprotein- + 9-methyl-decanoyl-ACP => CO2 + ACP + 11-methyl-3-oxo-dodecanoyl-ACP | cytosol | 2.3.1.0 | CLC_3582 and CLC_3577 and CLC_2457 | -
11-methyl-3-oxo-dodecanoyl-ACP:NADP+ oxidoreductase | NADPH + H+ + 11-methyl-3-oxo-dodecanoyl-ACP <=> NADP + 11-methyl-3-hydroxy-dodecanoyl-ACP | cytosol | 1.1.1.0 | CLC_0576 and CLC_3578 | -
11-methyl-3-hydroxy-dodecanoyl-ACP hydro-lyase | 11-methyl-3-hydroxy-dodecanoyl-ACP => H2O + 11-methyl-trans-dodec-2-enoyl-ACP | cytosol | 4.2.1.0 | - | -
11-methyl-trans-dodec-2-enoyl-ACP:NAD+ oxidoreductase (A-specific) | NADH + H+ + 11-methyl-trans-dodec-2-enoyl-ACP => NAD + 11-methyl-dodecanoyl-ACP | cytosol | 1.3.1.0 | - | -
11-methyl-dodecanoyl-ACP:malonyl-[acyl-carrier-protein] C-acyltransferase (decarboxylating) | Malonyl-acyl-carrierprotein- + 11-methyl-dodecanoyl-ACP => CO2 + ACP + 13-methyl-3-oxo-tetra-decanoyl-ACP | cytosol | 2.3.1.0 | CLC_2457 and CLC_3577 and CLC_3582 | -
13-methyl-3-oxo-tetra-decanoyl-ACP:NADP+ oxidoreductase | NADPH + H+ + 13-methyl-3-oxo-tetra-decanoyl-ACP <=> NADP + 13-methyl-3-hydroxy-tetra-decanoyl-ACP | cytosol | 1.1.1.0 | CLC_0576 and CLC_3578 | -
13-methyl-3-hydroxy-tetra-decanoyl-ACP hydro-lyase | 13-methyl-3-hydroxy-tetra-decanoyl-ACP => H2O + 13-methyl-trans-tetra-dec-2-enoyl-ACP | cytosol | 4.2.1.0 | - | -
13-methyl-trans-tetra-dec-2-enoyl-ACP:NAD+ oxidoreductase (A-specific) | NADH + H+ + 13-methyl-trans-tetra-dec-2-enoyl-ACP => NAD + 13-methyl-tetra-decanoyl-ACP | cytosol | 1.3.1.0 | - | -
13-methyl-tetra-decanoyl-ACP:malonyl-[acyl-carrier-protein] C-acyltransferase (decarboxylating) | Malonyl-acyl-carrierprotein- + 13-methyl-tetra-decanoyl-ACP => CO2 + ACP + 15-methyl-3-oxo-hexa-decanoyl-ACP | cytosol | 2.3.1.0 | CLC_2457 and CLC_3577 and CLC_3582 | -
15-methyl-3-oxo-hexa-decanoyl-ACP:NADP+ oxidoreductase | NADPH + H+ + 15-methyl-3-oxo-hexa-decanoyl-ACP <=> NADP + 15-methyl-3-hydroxy-hexa-decanoyl-ACP | cytosol | 1.1.1.0 | CLC_0576 and CLC_3578 | -
15-methyl-3-hydroxy-hexa-decanoyl-ACP hydro-lyase | 15-methyl-3-hydroxy-hexa-decanoyl-ACP => H2O + 15-methyl-trans-hexa-dec-2-enoyl-ACP | cytosol | 4.2.1.0 | - | -
15-methyl-trans-hexa-dec-2-enoyl-ACP:NAD+ oxidoreductase (A-specific) | NADH + H+ + 15-methyl-trans-hexa-dec-2-enoyl-ACP => NAD + 15-methyl-hexa-decanoyl-ACP | cytosol | 1.3.1.0 | - | -
4-methyl-3-oxo-pentanoyl-ACP:NADP+ oxidoreductase | NADPH + H+ + 4-methyl-3-oxo-pentanoyl-ACP <=> NADP + 4-methyl-3-hydroxy-pentanoyl-ACP | cytosol | 1.1.1.0 | CLC_0576 and CLC_3578 | -
4-methyl-3-oxo-hexanoyl-ACP:NADP+ oxidoreductase | NADPH + H+ + 4-methyl-3-oxo-hexanoyl-ACP <=> NADP + 4-methyl-3-hydroxy-hexanoyl-ACP | cytosol | 1.1.1.0 | CLC_0576 and CLC_3578 | -
4-methyl-3-hydroxy-hexanoyl-ACP hydro-lyase | 4-methyl-3-hydroxy-hexanoyl-ACP => H2O + 4-methyl-trans-hex-2-enoyl-ACP | cytosol | 4.2.1.0 | - | -
4-methyl-trans-hex-2-enoyl-ACP:NAD+ oxidoreductase (A-specific) | NADH + H+ + 4-methyl-trans-hex-2-enoyl-ACP => NAD + 4-methyl-hexanoyl-ACP | cytosol | 1.3.1.0 | - | -
4-methyl-hexanoyl-ACP:malonyl-[acyl-carrier-protein] C-acyltransferase (decarboxylating) | Malonyl-acyl-carrierprotein- + 4-methyl-hexanoyl-ACP => CO2 + ACP + 6-methyl-3-oxo-octanoyl-ACP | cytosol | 2.3.1.0 | CLC_3582 and CLC_3577 and CLC_2457 | -
6-methyl-3-oxo-octanoyl-ACP:NADP+ oxidoreductase | NADPH + H+ + 6-methyl-3-oxo-octanoyl-ACP <=> NADP + 6-methyl-3-hydroxy-octanoyl-ACP | cytosol | 1.1.1.0 | CLC_0576 and CLC_3578 | -
6-methyl-3-hydroxy-octanoyl-ACP hydro-lyase | 6-methyl-3-hydroxy-octanoyl-ACP => H2O + 6-methyl-trans-oct-2-enoyl-ACP | cytosol | 4.2.1.0 | - | -
6-methyl-trans-oct-2-enoyl-ACP:NAD+ oxidoreductase (A-specific) | NADH + H+ + 6-methyl-trans-oct-2-enoyl-ACP => NAD + 6-methyl-octanoyl-ACP | cytosol | 1.3.1.0 | - | -
6-methyl-octanoyl-ACP:malonyl-[acyl-carrier-protein] C-acyltransferase (decarboxylating) | Malonyl-acyl-carrierprotein- + 6-methyl-octanoyl-ACP => CO2 + ACP + 8-methyl-3-oxo-decanoyl-ACP | cytosol | 2.3.1.0 | CLC_2457 and CLC_3577 and CLC_3582 | -
8-methyl-3-oxo-decanoyl-ACP:NADP+ oxidoreductase | NADPH + H+ + 8-methyl-3-oxo-decanoyl-ACP <=> NADP + 8-methyl-3-hydroxy-decanoyl-ACP | cytosol | 1.1.1.0 | CLC_0576 and CLC_3578 | -
8-methyl-3-hydroxy-decanoyl-ACP hydro-lyase | 8-methyl-3-hydroxy-decanoyl-ACP => H2O + 8-methyl-trans-dec-2-enoyl-ACP | cytosol | 4.2.1.0 | - | -
8-methyl-trans-dec-2-enoyl-ACP:NAD+ oxidoreductase (A-specific) | NADH + H+ + 8-methyl-trans-dec-2-enoyl-ACP => NAD + 8-methyl-decanoyl-ACP | cytosol | 1.3.1.0 | - | -
8-methyl-decanoyl-ACP:malonyl-[acyl-carrier-protein] C-acyltransferase (decarboxylating) | Malonyl-acyl-carrierprotein- + 8-methyl-decanoyl-ACP => CO2 + ACP + 10-methyl-3-oxo-dodecanoyl-ACP | cytosol | 2.3.1.0 | CLC_3582 and CLC_3577 and CLC_2457 | -